One subsystem of AGORA2 Escherichia coli NCCP15657, a genome-scale metabolic model of Escherichia coli NCCP15657, version 2.01: 18 reactions and 31 genes.

1. 3, 4-Dihydroxyphenylethyleneglycol:NAD+ Oxidoreductase, EC 1.1.1.1
   3,4-Dihydroxymandelaldehyde + H+ + NADH <=> 3,4-Dihydroxyphenylethyleneglycol + NAD+  (cytosol)
   Genes: WP_000737352.1 or WAK_RS0118255 or WAK_RS0115520 or WAK_RS0116925 or WAK_RS0100105 or WAK_RS1000000127250 or WP_000855625.1 or WAK_RS0109595

2. 3-Hydroxyphenylacetate,NADH:oxygen oxidoreductase (3-hydroxylating), EC 1.14.13.3
   3-Hydroxyphenylacetate + H+ + NADH + O2 => (3,4-dihydroxyphenyl)acetate + H2O + NAD+  (cytosol)
   Genes: WAK_RS0100675

3. 3,4-dihydroxyphenylacetate 2,3-dioxygenase, EC 1.13.11.15
   (3,4-dihydroxyphenyl)acetate + O2 => 5-Carboxymethyl-2-hydroxymuconate semialdehyde + H+  (cytosol)
   Genes: (WP_000516990.1 or WAK_RS0100645) or (WP_000516990.1 or WAK_RS0100645)

4. 4 carboxy 2 hydroxymuconate 6 semialdehyde dehydrogenase, EC 1.1.1.312
   5-Carboxymethyl-2-hydroxymuconate semialdehyde + H2O + NAD+ => 5-Carboxymethyl-2-hydroxymuconate + 2 H+ + NADH  (cytosol)
   Genes: WAK_RS0100640 or WP_000757512.1

5. 5 carboxymethyl 2 hydroxymuconate delta isomerase, EC 5.3.3.10
   5-Carboxymethyl-2-hydroxymuconate <=> 5-Carboxy-2-oxohept-3-enedioate  (cytosol)
   Genes: WAK_RS0100650

6. 5 carboxy 2 oxohept 3 enedioate decarboxylation, EC 4.1.1.68
   5-Carboxy-2-oxohept-3-enedioate + H+ => 2-Hydroxyhepta-2-4-dienedioate + CO2  (cytosol)
   Genes: WAK_RS0100635

7. 2-hydroxyhepta-2,4-diene-1,7-dioate isomerase, EC 4.1.1.68
   2-Hydroxyhepta-2-4-dienedioate <=> 2-Oxohept-3-ene-1,7-dioate  (cytosol)
   Genes: WP_000679079.1 or WAK_RS0100635

8. 2-oxo-hept-3-ene-1,7-dioate hydratase, EC 4.2.1.-
   2-Oxohept-3-ene-1,7-dioate + H2O => 2,4-Dihydroxyhept-2-enedioate  (cytosol)
   Genes: WP_000459750.1 or WAK_RS0100655

9. 2,4-dihydroxyhept-2-ene-1,7-dioic acid aldolase, EC 4.1.2.52
   2,4-Dihydroxyhept-2-enedioate => Pyruvate + Succinic semialdehyde  (cytosol)
   Genes: WAK_RS0100660

10. Arogenate dehydrogenase (NAD+), EC 1.3.1.43
   L-Arogenate + NAD+ <=> CO2 + NADH + L-tyrosine  (cytosol)
   Genes: 1169863.3.2399_10_23.peg

11. 2-iminoacetate synthase
   S-Adenosyl-L-methionine + NADPH + L-tyrosine <=> 5-Deoxyadenosine + H+ + Iminoglycine + L-methionine + NADP+ + p-Cresol  (cytosol)
   Genes: 1169863.3.4788.peg

12. Tyrosine Transaminase, EC 2.6.1.1, 2.6.1.5, 2.6.1.57, 2.6.1.9
   2-Oxoglutarate + L-tyrosine <=> 3-(4-hydroxyphenyl)pyruvate + L-glutamate  (cytosol)
   Genes: 1169863.3.142_21.peg or 1169863.3.293_16.peg or 1169863.3.3572_21.peg or 1169863.3.4292_21.peg or 1169863.3.789_20.peg

13. 4-Hydroxyphenylpyruvate:oxygen oxidoreductase (decarboxylating)
   2 3-(4-hydroxyphenyl)pyruvate + O2 => 2 4-hydroxyphenylacetate + 2 CO2  (cytosol)
   Genes: WP_000815350.1

14. 4-hydroxyphenylacetate,nadh[c]:oxygen oxidoreductase (3-hydroxylating), EC 1.14.13.3
   4-hydroxyphenylacetate + H+ + NADH + O2 => (3,4-dihydroxyphenyl)acetate + H2O + NAD+  (cytosol)
   Genes: WAK_RS0100675

15. 3-Maleylpyruvate cis-trans-isomerase
   Maleylpyruvate <=> 3-Fumarylpyruvate  (cytosol)
   Genes: WP_000969368.1 or WP_000861334.1

16. prephenate dehydrogenase, EC 1.3.1.12
   NAD+ + Prephenate => 3-(4-hydroxyphenyl)pyruvate + CO2 + NADH  (cytosol)
   Genes: 1169863.3.2399_10_23.peg

17. PrephenateNADP+ oxidoreductase(decarboxylating), EC 1.3.1.13
   NADP+ + Prephenate => 3-(4-hydroxyphenyl)pyruvate + CO2 + NADPH  (cytosol)
   Genes: WAK_RS0111975

18. Tyramine:Oxygen Oxidoreductase (Deaminating) (Flavin-Containing) (Cytosol), EC 1.4.3.21, 1.4.3.4, 1.4.9.2, 1.4.99.4
   H2O + O2 + Tyramine => (4-hydroxyphenyl)acetaldehyde + Hydrogen peroxide + Ammonium  (cytosol)
   Genes: WAK_RS0117530

Genes: 1169863.3.4788.peg, WP_000737352.1, WAK_RS0118255, WAK_RS0115520, WAK_RS0116925, WAK_RS0100105, WAK_RS1000000127250, WP_000855625.1, WAK_RS0109595, WP_000815350.1, WAK_RS0100675, WAK_RS0100640, WP_000757512.1, WAK_RS0100635, WAK_RS0100650, WAK_RS0100660, WP_000516990.1, WAK_RS0100645, WP_000679079.1, 1169863.3.2399_10_23.peg, WP_000969368.1, WP_000861334.1, WP_000459750.1, WAK_RS0100655, WAK_RS0111975, WAK_RS0117530, 1169863.3.142_21.peg, 1169863.3.293_16.peg, 1169863.3.3572_21.peg, 1169863.3.4292_21.peg, 1169863.3.789_20.peg

Subsystem: Tyrosine metabolism